KBase model GCF_000020985.1: Alternate Carbon Metabolism
Organism: Thermodesulfovibrio yellowstonii DSM 11347
4 reactions and 3 genes.
The model file names no subsystems; reactions are grouped by the subsystem or pathway that their identifiers have in BiGG, VMH, KEGG or MetaCyc, so a group may be only a fragment of its pathway.

1. Glycolate oxidase (rxn08655_c0)
   Glycolate + Ubiquinone-8 <=> Glyoxalate + Ubiquinol-8  (cytosol)
   Genes: THEYE_RS09835 [THEYE_A1992] and THEYE_RS03320 [THEYE_A0668]

2. Glycolate oxidase (rxn08656_c0)
   Glycolate + Menaquinone 8 => Glyoxalate + Menaquinol 8  (cytosol)
   Genes: THEYE_RS03320 [THEYE_A0668] and THEYE_RS09835 [THEYE_A1992]

3. Glycolate oxidase (rxn08657_c0)
   Glycolate + 2-Demethylmenaquinone 8 => Glyoxalate + 2-Demethylmenaquinol 8  (cytosol)
   Genes: THEYE_RS03320 [THEYE_A0668] and THEYE_RS09835 [THEYE_A1992]

4. Amylomaltase (maltohexaose) (rxn08129_c0), EC 2.4.1.25
   Maltose + Maltohexaose <=> D-Glucose + Maltoheptaose  (cytosol)
   Genes: malQ [THEYE_A0141]